# Folate transport and metabolism - Pseudomonas aeruginosa c7447m
KEGG pathway paec04981
Organism: Pseudomonas aeruginosa c7447m (Prokaryotes > Bacteria > other Gammaproteobacteria > Pseudomonas)
Derived from the reference map by orthology, which does not show that the pathway is active here.
Class: Organismal Systems > Digestive system

Genes:
- M802_5404: 5-formyltetrahydrofolate cyclo-ligase [K01934; EC 6.3.3.2]
- M802_358: dihydrofolate reductase family protein [K00287; EC 1.5.1.3]
- M802_2514: aminotransferase class I and II family protein [K00600; EC 2.1.2.1]
- glyA2 (M802_4752): serine hydroxymethyltransferase 2 [K00600; EC 2.1.2.1]
- M802_5599: aminotransferase class I and II family protein [K00600; EC 2.1.2.1]
- thyA (M802_350): thymidylate synthase [K00560; EC 2.1.1.45]
- metH (M802_1898): methionine synthase [K00548; EC 2.1.1.13]
